AGORA2 Salmonella enterica subsp enterica serovar Newport str CVM 4176: Heme synthesis
Organism: Salmonella enterica subsp enterica serovar Newport str CVM 4176
9 reactions and 11 genes.

- Fe2+ + Protoporphyrin => 2 H+ + Protoheme in the cytosol. Ferrochelatase, Cytosol, encoded by SEEN176_RS28160.
- Farnesyl diphosphate + H2O + Protoheme => Heme O + Diphosphate in the cytosol. Heme O synthase (EC 2.5.1.-), encoded by SEEN176_RS27920.
- L-Glutamate 1-semialdehyde <=> 5-Amino-4-oxopentanoate in the cytosol. glutamate-1-semialdehyde aminotransferase (EC 5.4.3.8), encoded by SEEN176_RS47375.
- 2 5-Amino-4-oxopentanoate => 2 H2O + H+ + Porphobilinogen in the cytosol. Porphobilinogen Synthase (EC 4.2.1.24), encoded by SEEN176_RS42210.
- H2O + 4 Porphobilinogen => Hydroxymethylbilane + 4 Ammonium in the cytosol. Hydroxymethylbilane Synthase (EC 2.5.1.61, 4.3.1.8), encoded by SEEN176_RS25965.
- Hydroxymethylbilane => H2O + Uroporphyrinogen III in the cytosol. Uroporphyrinogen-Iii Synthase (EC 4.2.1.75), encoded by (SEEN176_RS25960 or WP_000025490.1) or (WP_000107076.1 or SEEN176_RS42220).
- 4 H+ + Uroporphyrinogen III => 4 CO2 + Coproporphyrinogen III in the cytosol. Uroporphyrinogen Decarboxylase (Uroporphyrinogen Iii) (EC 4.1.1.37), encoded by SEEN176_RS48695.
- Coproporphyrinogen III + 2 H+ + O2 => 2 CO2 + 2 H2O + Protoporphyrinogen IX in the cytosol. Coproporphyrinogen Oxidase (O2 Required) (EC 1.3.3.3), encoded by SEEN176_RS31585.
- UroporphyrinogenI + 4 H+ => 4 CO2 + Coproporphyrinogen I in the cytosol. uroporphyrinogen decarboxylase (uroporphyrinogen I) (EC 4.1.1.37), encoded by SEEN176_RS48695.